A KEGG organism pathway
Organism: Blochmannia endosymbiont of Colobopsis nipponica (Prokaryotes > Bacteria > Enterobacteria > Blochmanniella)
Derived from the reference map by orthology, which does not show that the pathway is active here.

Reaction sequence 1:
1. beta-D-Glucose 6-phosphate <=> D-Glucono-1,5-lactone 6-phosphate. beta-D-Glucose 6-phosphate + NADP+ <=> D-Glucono-1,5-lactone 6-phosphate + NADPH + H+ (R02736, EC 1.1.1.363, 1.1.1.49). Catalysed by glucose-6-phosphate 1-dehydrogenase: zwf (GN160_03265). Alternatively: beta-D-Glucose 6-phosphate + NAD+ <=> D-Glucono-1,5-lactone 6-phosphate + NADH + H+ (R10907, EC 1.1.1.363). Catalysed by glucose-6-phosphate 1-dehydrogenase: zwf.
2. D-Glucono-1,5-lactone 6-phosphate <=> 6-Phospho-D-gluconate. D-Glucono-1,5-lactone 6-phosphate + H2O <=> 6-Phospho-D-gluconate (R02035, EC 3.1.1.31). Catalysed by 6-phosphogluconolactonase: GN160_00520.
3. 6-Phospho-D-gluconate <=> D-Ribulose 5-phosphate. 6-Phospho-D-gluconate + NADP+ <=> D-Ribulose 5-phosphate + CO2 + NADPH + H+ (R01528, EC 1.1.1.44). Catalysed by 6-phosphogluconate dehydrogenase: gndA (GN160_03160). Alternatively: 6-Phospho-D-gluconate + NAD+ <=> D-Ribulose 5-phosphate + CO2 + NADH + H+ (R10221, EC 1.1.1.343). Catalysed by 6-phosphogluconate dehydrogenase: gndA.

Reaction sequence 2:
1. D-Fructose 6-phosphate + D-Glyceraldehyde 3-phosphate <=> D-Erythrose 4-phosphate + D-Xylulose 5-phosphate (R01067, EC 2.2.1.1). Catalysed by transketolase: tkt (GN160_02935).
2. D-Erythrose 4-phosphate + D-Fructose 6-phosphate <=> Sedoheptulose 7-phosphate + D-Glyceraldehyde 3-phosphate. Sedoheptulose 7-phosphate + D-Glyceraldehyde 3-phosphate <=> D-Erythrose 4-phosphate + D-Fructose 6-phosphate (R08575, EC 2.2.1.2). Catalysed by transaldolase: tal (GN160_02940).
3. Sedoheptulose 7-phosphate + D-Glyceraldehyde 3-phosphate <=> D-Ribose 5-phosphate + D-Xylulose 5-phosphate (R01641, EC 2.2.1.1). Catalysed by transketolase: tkt.
4. D-Xylulose 5-phosphate <=> D-Ribulose 5-phosphate. D-Ribulose 5-phosphate <=> D-Xylulose 5-phosphate (R01529, EC 5.1.3.1). Catalysed by ribulose-phosphate 3-epimerase: rpe (GN160_02630).
5. D-Ribulose 5-phosphate <=> D-Ribose 5-phosphate. D-Ribose 5-phosphate <=> D-Ribulose 5-phosphate (R01056, EC 5.3.1.6). Catalysed by ribose 5-phosphate isomerase A: rpiA (GN160_00935).

Reaction sequence 3:
1. Sulfate <=> Adenylyl sulfate. ATP + Sulfate <=> Diphosphate + Adenylyl sulfate (R00529, EC 2.7.7.4). Catalysed by sulfate adenylyltransferase subunit 1: cysN (GN160_01390); sulfate adenylyltransferase subunit 2: cysD (GN160_01395).
2. Adenylyl sulfate <=> 3'-Phosphoadenylyl sulfate. ATP + Adenylyl sulfate <=> ADP + 3'-Phosphoadenylyl sulfate (R00509, EC 2.7.1.25). Catalysed by adenylylsulfate kinase: cysC (GN160_01385).
3. 3'-Phosphoadenylyl sulfate <=> Sulfite. Thioredoxin + 3'-Phosphoadenylyl sulfate <=> Thioredoxin disulfide + Sulfite + Adenosine 3',5'-bisphosphate (R02021, EC 1.8.4.8). Catalysed by phosphoadenosine phosphosulfate reductase: GN160_01405.
4. Sulfite <=> Hydrogen sulfide. Hydrogen sulfide + 3 NADP+ + 3 H2O <=> Sulfite + 3 NADPH + 3 H+ (R00858, EC 1.8.1.2). Catalysed by sulfite reductase (NADPH) flavoprotein alpha-component: cysJ (GN160_01415); sulfite reductase (NADPH) hemoprotein beta-component: cysI (GN160_01410).

Reaction sequence 4 (genes listed for only part of it):
1. CO2 + D-Ribulose 1,5-bisphosphate <=> 3-Phospho-D-glycerate. Reaction R00024. No gene is listed for this step.
2. 3-Phospho-D-glycerate <=> 3-Phospho-D-glyceroyl phosphate. ATP + 3-Phospho-D-glycerate <=> ADP + 3-Phospho-D-glyceroyl phosphate (R01512, EC 2.7.2.3). Catalysed by phosphoglycerate kinase: GN160_00945.
3. 3-Phospho-D-glyceroyl phosphate <=> D-Glyceraldehyde 3-phosphate. D-Glyceraldehyde 3-phosphate + Orthophosphate + NAD+ <=> 3-Phospho-D-glyceroyl phosphate + NADH + H+ (R01061, EC 1.2.1.12). Catalysed by glyceraldehyde 3-phosphate dehydrogenase (phosphorylating): gap (GN160_00055).
4. D-Glyceraldehyde 3-phosphate <=> Glycerone phosphate (R01015, EC 5.3.1.1). Catalysed by triosephosphate isomerase (TIM): GN160_02395.
5. D-Glyceraldehyde 3-phosphate + Glycerone phosphate <=> D-Fructose 1,6-bisphosphate. D-Fructose 1,6-bisphosphate <=> Glycerone phosphate + D-Glyceraldehyde 3-phosphate (R01068, EC 4.1.2.13). Catalysed by fructose-bisphosphate aldolase, class II: fbaA (GN160_00940).
6. D-Fructose 1,6-bisphosphate <=> D-Fructose 6-phosphate. Reaction R00762. No gene is listed for this step.
7. D-Fructose 6-phosphate + D-Glyceraldehyde 3-phosphate <=> D-Erythrose 4-phosphate + D-Xylulose 5-phosphate. Reaction R01067 (tkt), as in step 1 of reaction sequence 2.
8. D-Erythrose 4-phosphate + Glycerone phosphate <=> Sedoheptulose 1,7-bisphosphate. Sedoheptulose 1,7-bisphosphate <=> Glycerone phosphate + D-Erythrose 4-phosphate (R01829, EC 4.1.2.13). Catalysed by fructose-bisphosphate aldolase, class II: fbaA.
9. From the product of step 7: D-Erythrose 4-phosphate + D-Fructose 6-phosphate <=> Sedoheptulose 7-phosphate + D-Glyceraldehyde 3-phosphate. Reaction R08575 (tal), as in step 2 of reaction sequence 2.
10. From the product of step 8: Sedoheptulose 1,7-bisphosphate <=> Sedoheptulose 7-phosphate. Reaction R01845. No gene is listed for this step.
11. Sedoheptulose 7-phosphate + D-Glyceraldehyde 3-phosphate <=> D-Ribose 5-phosphate + D-Xylulose 5-phosphate. Reaction R01641 (tkt), as in step 3 of reaction sequence 2.
12. D-Ribose 5-phosphate <=> D-Ribulose 5-phosphate. Reaction R01056 (rpiA), as in step 5 of reaction sequence 2.
13. From the product of step 11: D-Xylulose 5-phosphate <=> D-Ribulose 5-phosphate. Reaction R01529 (rpe), as in step 4 of reaction sequence 2.
14. D-Ribulose 5-phosphate <=> D-Ribulose 1,5-bisphosphate. Reaction R01523. No gene is listed for this step.

Further reactions:
* Acetyl-CoA <=> Malonyl-CoA. ATP + Acetyl-CoA + HCO3- <=> ADP + Orthophosphate + Malonyl-CoA (R00742, EC 6.4.1.2). Catalysed by acetyl-CoA carboxylase, biotin carboxylase subunit: accC (GN160_00755); acetyl-CoA carboxylase carboxyl transferase subunit alpha: accA (GN160_00795); acetyl-CoA carboxylase carboxyl transferase subunit beta: accD (GN160_03035); acetyl-CoA carboxylase biotin carboxyl carrier protein: GN160_00760.
* Succinate <=> Fumarate. Quinone + Succinate <=> Hydroquinone + Fumarate (R02164, EC 1.3.5.1). Catalysed by succinate dehydrogenase flavoprotein subunit: sdhA (GN160_00585); succinate dehydrogenase iron-sulfur subunit: GN160_00580; succinate dehydrogenase cytochrome b subunit: sdhC (GN160_00595); succinate dehydrogenase membrane anchor subunit: sdhD (GN160_00590).
* Fumarate <=> (S)-Malate. (S)-Malate <=> Fumarate + H2O (R01082, EC 4.2.1.2). Catalysed by fumarate hydratase, class II: fumC (GN160_00375).
* Succinate <=> Succinyl-CoA. ATP + Succinate + CoA <=> ADP + Orthophosphate + Succinyl-CoA (R00405, EC 6.2.1.5). Catalysed by succinyl-CoA synthetase alpha subunit: sucD (GN160_00560); succinyl-CoA synthetase beta subunit: sucC (GN160_00565).
* Glycine <=> L-Serine. 5,10-Methylenetetrahydrofolate + Glycine + H2O <=> Tetrahydrofolate + L-Serine (R00945, EC 2.1.2.1). Catalysed by glycine hydroxymethyltransferase: GN160_02825.
* 2-Phospho-D-glycerate <=> Phosphoenolpyruvate. 2-Phospho-D-glycerate <=> Phosphoenolpyruvate + H2O (R00658, EC 4.2.1.11). Catalysed by enolase 1/2/3: eno (GN160_01420).
* 10-Formyltetrahydrofolate <=> 5,10-Methenyltetrahydrofolate. 5,10-Methenyltetrahydrofolate + H2O <=> 10-Formyltetrahydrofolate + H+ (R01655, EC 3.5.4.9). Catalysed by methylenetetrahydrofolate dehydrogenase (NADP+) / methenyltetrahydrofolate cyclohydrolase: folD (GN160_00700).
* 5,10-Methenyltetrahydrofolate <=> 5,10-Methylenetetrahydrofolate. 5,10-Methylenetetrahydrofolate + NADP+ <=> 5,10-Methenyltetrahydrofolate + NADPH (R01220, EC 1.5.1.5). Catalysed by methylenetetrahydrofolate dehydrogenase (NADP+) / methenyltetrahydrofolate cyclohydrolase: folD.
* 5,10-Methylenetetrahydrofolate <=> 5-Methyltetrahydrofolate. 5-Methyltetrahydrofolate + NAD+ <=> 5,10-Methylenetetrahydrofolate + NADH + H+ (R07168, EC 1.5.1.54). Catalysed by methylenetetrahydrofolate reductase (NADH): metF (GN160_02415).
* L-Aspartate <=> 4-Phospho-L-aspartate. ATP + L-Aspartate <=> ADP + 4-Phospho-L-aspartate (R00480, EC 2.7.2.4). Catalysed by bifunctional aspartokinase / homoserine dehydrogenase 1: thrA (GN160_01655).
* 4-Phospho-L-aspartate <=> L-Aspartate 4-semialdehyde. L-Aspartate 4-semialdehyde + Orthophosphate + NADP+ <=> 4-Phospho-L-aspartate + NADPH + H+ (R02291, EC 1.2.1.11). Catalysed by aspartate-semialdehyde dehydrogenase: asd (GN160_02535), asd (GN160_02610).
* D-Fructose 6-phosphate <=> D-Fructose 1,6-bisphosphate. ATP + D-Fructose 6-phosphate <=> ADP + D-Fructose 1,6-bisphosphate (R00756, EC 2.7.1.11). Catalysed by 6-phosphofructokinase 1: pfkA (GN160_02390).
* (S)-Malate <=> Oxaloacetate. (S)-Malate + Quinone <=> Oxaloacetate + Hydroquinone (R00361, EC 1.1.5.4). Catalysed by malate dehydrogenase (quinone): mqo (GN160_02875).
* Pyruvate <=> Acetyl-CoA. Pyruvate + CoA + NAD+ <=> Acetyl-CoA + CO2 + NADH + H+ (R00209, EC 1.2.1.104). Catalysed by pyruvate dehydrogenase E1 component: aceE (GN160_01460); dihydrolipoyl dehydrogenase: lpdA (GN160_01450); pyruvate dehydrogenase E2 component (dihydrolipoyllysine-residue acetyltransferase): GN160_01455.
* 2-Oxoglutarate <=> Succinyl-CoA. 2-Oxoglutarate + CoA + NAD+ <=> Succinyl-CoA + CO2 + NADH + H+ (R08549, EC 1.2.1.105). Catalysed by 2-oxoglutarate dehydrogenase E1 component: GN160_00575; dihydrolipoyl dehydrogenase: lpdA; 2-oxoglutarate dehydrogenase E2 component (dihydrolipoamide succinyltransferase): sucB (GN160_00570).
* L-Glutamate <=> L-Glutamyl-tRNA(Glu). tRNA(Glu) + L-Glutamate + ATP <=> L-Glutamyl-tRNA(Glu) + Diphosphate + AMP (R05578, EC 6.1.1.17). Catalysed by glutamyl-tRNA synthetase: gltX (GN160_02995).
* Porphobilinogen <=> Hydroxymethylbilane. 4 Porphobilinogen + H2O <=> Hydroxymethylbilane + 4 Ammonia (R00084, EC 2.5.1.61). Catalysed by hydroxymethylbilane synthase: hemC (GN160_02505), hemC (GN160_02580).
* Hydroxymethylbilane <=> Uroporphyrinogen III. Hydroxymethylbilane <=> Uroporphyrinogen III + H2O (R03165, EC 4.2.1.75). Catalysed by uroporphyrinogen-III synthase: hemD (GN160_02500), hemD (GN160_02575).
* Uroporphyrinogen III <=> Precorrin 2. 2 S-Adenosyl-L-methionine + Uroporphyrinogen III <=> 2 S-Adenosyl-L-homocysteine + Precorrin 2 (R03194, EC 2.1.1.107). Catalysed by uroporphyrin-III C-methyltransferase / precorrin-2 dehydrogenase / sirohydrochlorin ferrochelatase: cobA (GN160_01400).
* Precorrin 2 <=> Sirohydrochlorin. Precorrin 2 + NAD+ <=> Sirohydrochlorin + NADH + H+ (R03947, EC 1.3.1.76). Catalysed by uroporphyrin-III C-methyltransferase / precorrin-2 dehydrogenase / sirohydrochlorin ferrochelatase: cobA.
* D-Ribose 5-phosphate <=> 5-Phospho-alpha-D-ribose 1-diphosphate. ATP + D-Ribose 5-phosphate <=> AMP + 5-Phospho-alpha-D-ribose 1-diphosphate (R01049, EC 2.7.6.1). Catalysed by ribose-phosphate pyrophosphokinase: GN160_00500.
* L-Serine <=> O-Acetyl-L-serine. L-Serine + Acetyl-CoA <=> O-Acetyl-L-serine + CoA (R00586, EC 2.3.1.30). Catalysed by serine O-acetyltransferase: cysE (GN160_02385).
* Hydrogen sulfide + O-Acetyl-L-serine <=> Acetate + L-Cysteine. O-Acetyl-L-serine + Hydrogen sulfide <=> L-Cysteine + Acetate (R00897, EC 2.5.1.47). Catalysed by cysteine synthase: cysK (GN160_02975).
* L-Serine <=> 5,10-Methylenetetrahydromethanopterin. L-Serine + 5,6,7,8-Tetrahydromethanopterin <=> 5,10-Methylenetetrahydromethanopterin + Glycine + H2O (R09099, EC 2.1.2.1). Catalysed by glycine hydroxymethyltransferase: GN160_02825.
* 2-Phospho-D-glycerate <=> 3-Phospho-D-glycerate (R01518, EC 5.4.2.11). Catalysed by 2,3-bisphosphoglycerate-dependent phosphoglycerate mutase: gpmA (GN160_00525).
* 4-Hydroxybenzoate <=> Phenol. 4-Hydroxybenzoate <=> Phenol + CO2 (R01238, EC 4.1.1.61). Catalysed by flavin prenyltransferase: GN160_00365.
* L-Aspartate 4-semialdehyde <=> (2S,4S)-4-Hydroxy-2,3,4,5-tetrahydrodipicolinate. L-Aspartate 4-semialdehyde + Pyruvate <=> (2S,4S)-4-Hydroxy-2,3,4,5-tetrahydrodipicolinate + H2O (R10147, EC 4.3.3.7). Catalysed by 4-hydroxy-tetrahydrodipicolinate synthase: dapA (GN160_02925).
* Urea <=> HCO3- + Ammonia. Urea + 2 H2O <=> HCO3- + 2 Ammonia (R13420, EC 3.5.1.5). Catalysed by urease subunit alpha: ureC (GN160_02905); urease subunit beta: GN160_02900; urease subunit gamma: GN160_02895.
* 3'-Phosphoadenylyl sulfate <=> Adenylyl sulfate. 3'-Phosphoadenylyl sulfate + H2O <=> Adenylyl sulfate + Orthophosphate (R00508, EC 3.1.3.7). Catalysed by 3'(2'), 5'-bisphosphate nucleotidase: cysQ (GN160_01775).
* O-Succinyl-L-homoserine + Hydrogen sulfide <=> L-Homocysteine + Succinate (R01288, EC 2.5.1.48). Catalysed by cystathionine gamma-synthase: metB (GN160_02410).
* D-Fructose 1-phosphate <=> Glycerone phosphate. D-Fructose 1-phosphate <=> Glycerone phosphate + D-Glyceraldehyde (R02568, EC 4.1.2.13). Catalysed by fructose-bisphosphate aldolase, class II: fbaA.
* L-Homoserine <=> O-Phospho-L-homoserine. ATP + L-Homoserine <=> ADP + O-Phospho-L-homoserine (R01771, EC 2.7.1.39). Catalysed by homoserine kinase: thrB (GN160_01650).
* O-Phospho-L-homoserine <=> L-Threonine. O-Phospho-L-homoserine + H2O <=> L-Threonine + Orthophosphate (R01466, EC 4.2.3.1). Catalysed by threonine synthase: thrC (GN160_01645).
* L-Homoserine <=> L-Aspartate 4-semialdehyde. L-Homoserine + NAD+ <=> L-Aspartate 4-semialdehyde + NADH + H+ (R01773, EC 1.1.1.3). Catalysed by bifunctional aspartokinase / homoserine dehydrogenase 1: thrA.
* L-Homoserine <=> L-Aspartate 4-semialdehyde. L-Homoserine + NADP+ <=> L-Aspartate 4-semialdehyde + NADPH + H+ (R01775, EC 1.1.1.3). Catalysed by bifunctional aspartokinase / homoserine dehydrogenase 1: thrA.
* L-Homoserine <=> O-Succinyl-L-homoserine. Succinyl-CoA + L-Homoserine <=> CoA + O-Succinyl-L-homoserine (R01777, EC 2.3.1.46). Catalysed by homoserine O-succinyltransferase/O-acetyltransferase: metA (GN160_02230).
* N-Succinyl-LL-2,6-diaminoheptanedioate <=> LL-2,6-Diaminoheptanedioate. N-Succinyl-LL-2,6-diaminoheptanedioate + H2O <=> Succinate + LL-2,6-Diaminoheptanedioate (R02734, EC 3.5.1.18). Catalysed by succinyl-diaminopimelate desuccinylase: dapE (GN160_02930).
* LL-2,6-Diaminoheptanedioate <=> meso-2,6-Diaminoheptanedioate (R02735, EC 5.1.1.7). Catalysed by diaminopimelate epimerase: dapF (GN160_02510), dapF (GN160_02585).
* meso-2,6-Diaminoheptanedioate <=> L-Lysine. meso-2,6-Diaminoheptanedioate <=> L-Lysine + CO2 (R00451, EC 4.1.1.20). Catalysed by diaminopimelate decarboxylase: lysA (GN160_00895).
* O-Phospho-L-serine <=> 3-Phosphonooxypyruvate. O-Phospho-L-serine + 2-Oxoglutarate <=> 3-Phosphonooxypyruvate + L-Glutamate (R04173, EC 2.6.1.52). Catalysed by phosphoserine aminotransferase: serC (GN160_00325).
* 2,3,4,5-Tetrahydrodipicolinate <=> (2S,4S)-4-Hydroxy-2,3,4,5-tetrahydrodipicolinate. 2,3,4,5-Tetrahydrodipicolinate + NAD+ + H2O <=> (2S,4S)-4-Hydroxy-2,3,4,5-tetrahydrodipicolinate + NADH + H+ (R04198, EC 1.17.1.8). Catalysed by 4-hydroxy-tetrahydrodipicolinate reductase: GN160_01605.
* 2,3,4,5-Tetrahydrodipicolinate <=> (2S,4S)-4-Hydroxy-2,3,4,5-tetrahydrodipicolinate. 2,3,4,5-Tetrahydrodipicolinate + NADP+ + H2O <=> (2S,4S)-4-Hydroxy-2,3,4,5-tetrahydrodipicolinate + NADPH + H+ (R04199, EC 1.17.1.8). Catalysed by 4-hydroxy-tetrahydrodipicolinate reductase: GN160_01605.
* 2,3,4,5-Tetrahydrodipicolinate <=> N-Succinyl-2-L-amino-6-oxoheptanedioate. Succinyl-CoA + 2,3,4,5-Tetrahydrodipicolinate + H2O <=> CoA + N-Succinyl-2-L-amino-6-oxoheptanedioate (R04365, EC 2.3.1.117). Catalysed by 2,3,4,5-tetrahydropyridine-2,6-dicarboxylate N-succinyltransferase: dapD (GN160_00885).

This pathway is Microbial metabolism in diverse environments - Blochmannia endosymbiont of Colobopsis nipponica.
KEGG pathway bec01120
Class: Pathway map

Modules complete in this genome:
* Pentose phosphate pathway, oxidative phase, glucose-6P => ribulose-5P (M00006)
* Pentose phosphate pathway, non-oxidative phase, fructose-6P => ribose-5P (M00007)
* Assimilatory sulfate reduction, sulfate => H2S (M00176)
